One subsystem of Pichia pastoris (Schwebus/DTU_Biobuilders_2021), a genome-scale metabolic model of Komagataella pastoris: 17 reactions and 20 genes.

1. UTP:alpha-D-glucose-1-phosphate uridylyltransferase
   alpha-D-Glucose 1-phosphate_C6H13O9P + UTP_C9H15N2O15P3 ⇌ Diphosphate_P2H4O7 + UDP-glucose_C15H24N2O17P2  (cytosol)
   Genes: PAS_chr1-3_0122

2. UDP-glucose:glycogen
   UDP-glucose_C15H24N2O17P2 → H+_H + UDP_C9H14N2O12P2 + Glycogen_C24H42O21  (cytosol)
   Genes: PAS_chr4_0847 or PAS_chr3_0781

3. 1,4-alpha-D-Glucan:orthophosphate alpha-D-glucosyltransferase
   Orthophosphate_H3PO4 + Glycogen_C24H42O21 → alpha-D-Glucose-1-phosphate  (cytosol)
   Genes: PAS_chr2-1_0173

4. Dextrin 6-alpha-D-glucanohydrolase
   H2O_H2O + Glycogen_C24H42O21 → alpha-D-Glucose_C6H12O6  (cytosol)
   Genes: PAS_chr4_0579 or PAS_chr2-2_0437

5. 1,4-alpha-D-Glucan:1,4-alpha-D-glucan 4-alpha-D-glycosyltransferase
   alpha-D-Glucose_C6H12O6 + Amylose_(C6H10O5)n → Maltose_C12H22O11  (cytosol)
   Genes: PAS_chr2-2_0437

6. maltose glucohydrolase
   H2O_H2O + Maltose_C12H22O11 → 2 alpha-D-Glucose_C6H12O6  (cytosol)

7. UDPglucose:D-glucose-6-phosphate 1-alpha-D-glucosyltransferase
   alpha-D-Glucose 6-phosphate_C6H13O9P + UDP-glucose_C15H24N2O17P2 → UDP_C9H14N2O12P2 + alpha,alpha'-Trehalose 6-phosphate_C12H23O14P  (cytosol)
   Genes: PAS_c131_0017 and PAS_chr2-1_0739 and PAS_chr1-3_0054

8. Trehalose-6-phosphate phosphohydrolase
   H2O_H2O + alpha,alpha'-Trehalose 6-phosphate_C12H23O14P → Orthophosphate_H3PO4 + alpha,alpha-Trehalose_C12H22O11  (cytosol)
   Genes: PAS_chr1-3_0054

9. alpha,alpha-trehalose glucohydrolase
   H2O_H2O + alpha,alpha-Trehalose_C12H22O11 → 2 alpha-D-Glucose_C6H12O6  (cytosol)
   Genes: PAS_chr4_0816

10. 1,4-alpha-D-Glucan:orthophosphate alpha-D-glucosyltransferase
   Orthophosphate_H3PO4 + Starch_(C12H20O10)n → Amylose_(C6H10O5)n + D-Glucose 1-phosphate_C6H13O9P  (cytosol)
   Genes: PAS_chr2-1_0173

11. UDPglucose:1,3-beta-D-glucan 3-beta-D-glucosyltransferase
   UDP-glucose_C15H24N2O17P2 → UDP_C9H14N2O12P2 + 1,3-beta-D-Glucan_(C6H10O5)n  (cytosol)
   Genes: PAS_chr2-1_0661 or PAS_chr1-3_0225 or PAS_chr2-1_0263

12. 1,3-beta-Glucan glucohydrolase
   H2O_H2O + 1,3-beta-D-Glucan_(C6H10O5)n → alpha-D-Glucose_C6H12O6  (cytosol)
   Genes: PAS_chr1-4_0082 or PAS_chr2-1_0454 or PAS_chr4_0692

13. cellobiose glucohydrolase
   H2O_H2O + Cellobiose_C12H22O11 → 2 beta-D-Glucose_C6H12O6  (cytosol)
   Genes: PAS_chr4_0013

14. alpha,alpha-trehalose glucohydrolase
   alpha,alpha-Trehalose_C12H22O11 + H2O_H2O → 2 alpha-D-Glucose_C6H12O6  (extracellular)
   Genes: PAS_chr4_0342

15. 1,4-alpha-D-Glucan glucohydrolase
   H2O_H2O + Starch_(C12H20O10)n → alpha-D-Glucose_C6H12O6  (cytosol)
   Genes: PAS_chr4_0579

16. Dextrin 6-alpha-D-glucanohydrolase
   H2O_H2O + Starch_(C12H20O10)n → alpha-D-Glucose_C6H12O6 + Amylose_(C6H10O5)n  (cytosol)
   Genes: PAS_chr2-2_0437

17. alpha-D-Glucose 1-phosphate 1,6-phosphomutase
   alpha-D-Glucose 1-phosphate_C6H13O9P ⇌ alpha-D-Glucose 6-phosphate_C6H13O9P  (cytosol)
   Genes: PAS_chr1-4_0264 or PAS_chr2-1_0771

Genes: PAS_chr2-1_0173, PAS_chr4_0847, PAS_chr3_0781, PAS_c131_0017, PAS_chr2-1_0739, PAS_chr1-3_0054, PAS_chr2-2_0437, PAS_chr2-1_0661, PAS_chr1-3_0225, PAS_chr2-1_0263, PAS_chr1-3_0122, PAS_chr4_0013, PAS_chr4_0816, PAS_chr4_0342, PAS_chr4_0579, PAS_chr1-4_0082, PAS_chr2-1_0454, PAS_chr4_0692, PAS_chr1-4_0264, PAS_chr2-1_0771

Subsystem: Starch and sucrose metabolism